Lactobacillus plantarum strain CNW10 (Tjmoutinho/Lactobacillus): Glycerophospholipid metabolism
Organism: Lactiplantibacillus plantarum
10 reactions and 10 genes.
The model file names no subsystems; reactions are grouped by the subsystem or pathway that their identifiers have in BiGG, VMH, KEGG or MetaCyc, so a group may be only a fragment of its pathway.

- H2O + Glycerophosphocholine → H+ + Glycerol-3-phosphate + Choline in the cytosol. sn-Glycero-3-phosphocholine glycerophosphohydrolase (EC 3.1.4.2, 3.1.4.46), encoded by 1590_._202_._peg_._2251 or 1590_._202_._peg_._2939 or 1590_._202_._peg_._429.
- O2 + Glycerol-3-phosphate → H2O2 + Glycerone-phosphate in the cytosol. sn-Glycerol-3-phosphate:oxygen 2-oxidoreductase (EC 1.1.3.21), encoded by 1590_._202_._peg_._1966.
- NADP + Glycerol-3-phosphate ⇌ NADPH + H+ + Glycerone-phosphate in the cytosol. sn-Glycerol-3-phosphate:NADP+ 2-oxidoreductase (EC 1.1.1.94), encoded by 1590_._202_._peg_._923 or 1590_._202_._peg_._923.
- NAD + Glycerol-3-phosphate ⇌ NADH + H+ + Glycerone-phosphate in the cytosol. sn-Glycerol-3-phosphate:NAD+ 2-oxidoreductase (EC 1.1.1.8, 1.1.1.94), encoded by 1590_._202_._peg_._923 or 1590_._202_._peg_._923.
- Glycerone-phosphate + Acyl-CoA ⇌ CoA + Acylglycerone phosphate in the cytosol. Acyl-CoA:glycerone-phosphate O-acyltransferase (EC 2.3.1.42), encoded by 1590_._202_._peg_._805.
- H2O + Glycerophosphoethanolamine ⇌ H+ + Glycerol-3-phosphate + Aminoethanol in the cytosol. sn-Glycero-3-phosphoethanolamine glycerophosphohydrolase (EC 3.1.4.2, 3.1.4.46), encoded by 1590_._202_._peg_._2251 or 1590_._202_._peg_._2939 or 1590_._202_._peg_._429.
- CTP + Glycerol-3-phosphate ⇌ PPi + CDPglycerol in the cytosol. CTP:sn-glycerol-3-phosphate cytidylyltransferase (EC 2.7.7.39), encoded by 1590_._202_._peg_._1652.
- Aminoethanol ⇌ NH3 + Acetaldehyde in the cytosol. ethanolamine ammonia-lyase (acetaldehyde-forming) (EC 4.3.1.7), encoded by 1590_._202_._peg_._2428.
- ATP + Choline ⇌ ADP + H+ + Phosphocholine in the cytosol. ATP:choline phosphotransferase (EC 2.7.1.32), encoded by 1590_._202_._peg_._2794.
- CTP + Phosphoethanolamine ⇌ PPi + CDPethanolamine in the cytosol. CTP:ethanolamine-phosphate cytidylyltransferase (EC 2.7.7.14), encoded by 1590_._202_._peg_._1884.